A KEGG organism pathway
Organism: Beijerinckia indica (Prokaryotes > Bacteria > Alphaproteobacteria > Beijerinckia)
The steps and any description are KEGG's general ones. This genome's genes are matched to them by orthology.

Reactions
* 2-Hydroxymuconate <=> gamma-Oxalocrotonate (R03966, EC 5.3.2.6). Catalysed by 4-oxalocrotonate tautomerase: Bind_3691.
* 2-Hydroxy-5-methyl-cis,cis-muconate <=> 2-Oxo-5-methyl-cis-muconate (R05389, EC 5.3.2.6). Catalysed by 4-oxalocrotonate tautomerase: Bind_3691.
* trans-Cinnamate => cis-3-(3-Carboxyethenyl)-3,5-cyclohexadiene-1,2-diol. trans-Cinnamate + Oxygen + NADH + H+ <=> cis-3-(3-Carboxyethenyl)-3,5-cyclohexadiene-1,2-diol + NAD+ (R06783, EC 1.14.12.19). Catalysed by 3-phenylpropionate/trans-cinnamate dioxygenase ferredoxin reductase component: Bind_2488, Bind_2850; 3-phenylpropionate/trans-cinnamate dioxygenase ferredoxin component: Bind_2490, Bind_2768.
* 2-Oxo-2,3-dihydrofuran-5-acetate => 3-Oxoadipate. 2-Oxo-2,3-dihydrofuran-5-acetate + H2O <=> 3-Oxoadipate (R02991, EC 3.1.1.24). Catalysed by 3-oxoadipate enol-lactonase: Bind_2904.
* Toluene => Benzyl alcohol. Benzyl alcohol + 2 Oxidized ferredoxin + H2O <=> Toluene + Oxygen + 2 Reduced ferredoxin + 2 H+ (R02550, EC 1.14.15.26, 1.14.13.-). Catalysed by toluene monooxygenase system ferredoxin subunit: Bind_2847.
* 2-Carboxy-2,5-dihydro-5-oxofuran-2-acetate => 2-Oxo-2,3-dihydrofuran-5-acetate. 2-Carboxy-2,5-dihydro-5-oxofuran-2-acetate <=> 2-Oxo-2,3-dihydrofuran-5-acetate + CO2 (R03470, EC 4.1.1.44). Catalysed by 4-carboxymuconolactone decarboxylase: Bind_1494, Bind_1761.
* Toluene => 3-Cresol. Toluene + Oxygen + NADPH + H+ <=> 3-Cresol + NADP+ + H2O (R03562, EC 1.14.13.-). Catalysed by toluene monooxygenase system ferredoxin subunit: Bind_2847.
* Toluene => 4-Cresol. Toluene + NADH + H+ + Oxygen <=> 4-Cresol + NAD+ + H2O (R05666, EC 1.14.13.236). Catalysed by toluene monooxygenase system ferredoxin subunit: Bind_2847.
* epsilon-Caprolactone => 6-Hydroxyhexanoic acid. epsilon-Caprolactone + H2O <=> 6-Hydroxyhexanoic acid (R03751, EC 3.1.1.17). Catalysed by gluconolactonase: Bind_3069.
* Phenylpropanoate => cis-3-(Carboxy-ethyl)-3,5-cyclo-hexadiene-1,2-diol. Phenylpropanoate + Oxygen + NADH + H+ <=> cis-3-(Carboxy-ethyl)-3,5-cyclo-hexadiene-1,2-diol + NAD+ (R06782, EC 1.14.12.19). Catalysed by 3-phenylpropionate/trans-cinnamate dioxygenase ferredoxin reductase component: Bind_2488, Bind_2850; 3-phenylpropionate/trans-cinnamate dioxygenase ferredoxin component: Bind_2490, Bind_2768.
* 1-Hydroxymethylnaphthalene => 1-Naphthaldehyde. 1-Hydroxymethylnaphthalene + NAD+ <=> 1-Naphthaldehyde + NADH + H+ (R06917, EC 1.1.1.1). Catalysed by S-(hydroxymethyl)glutathione dehydrogenase / alcohol dehydrogenase: Bind_2495; alcohol dehydrogenase, propanol-preferring: Bind_0774, Bind_0909.
* (2-Naphthyl)methanol => 2-Naphthaldehyde. (2-Naphthyl)methanol + NAD+ <=> 2-Naphthaldehyde + NADH + H+ (R06927, EC 1.1.1.1). Catalysed by S-(hydroxymethyl)glutathione dehydrogenase / alcohol dehydrogenase: Bind_2495; alcohol dehydrogenase, propanol-preferring: Bind_0774, Bind_0909.

The pathway described above: Degradation of aromatic compounds - Beijerinckia indica
KEGG pathway bid01220
Class: Pathway map
